Tyrosine metabolism in Gardnerella vaginalis
Subsystem of 2702.147 (emmamglass/bacterialvaginosis_interactions), a genome-scale metabolic model of Gardnerella vaginalis. It holds 4 reactions and 4 genes.
The model file names no subsystems; reactions are grouped by the subsystem or pathway that their identifiers have in BiGG, VMH, KEGG or MetaCyc, so a group may be only a fragment of its pathway.
Identifiers like mtv:RVBD_0781 are KEGG genes, often of other species, which seem to stand in for this genome's matching genes.

1. 3,4-Dihydroxy-L-Phenylalanine:Oxygen 4,5-Oxidoreductase (Recyclizing), EC 1.13.11.-, 1.13.11.29
   O2 + L-Dopa → 4-(L-Alanin-3-yl)-2-hydroxy-cis,cis-muconate 6-semialdehyde + H+  (cytosol)
   Genes: mtv:RVBD_0781

2. 3,4-Dihydroxyphenylglycolaldehyde Reductase, EC 1.1.1.1
   3,4-Dihydroxymandelaldehyde + NADH + H+ ⇌ 3,4-Dihydroxyphenylethyleneglycol + NAD  (cytosol)
   Genes: gva:HMPREF0424_0254

3. 3-Fumarylpyruvate Fumarylhydrolase, EC 3.7.1.-, 3.7.1.20, 3.7.1.5
   3-Fumarylpyruvate + H2O → Pyruvate + H+ + Fumarate  (cytosol)
   Genes: gur:Gura_3666

4. 3-(4-Hydroxyphenyl)pyruvate keto-enol-isomerase, EC 5.3.2.1
   p-hydroxyphenylpyruvate → 4-Hydroxy-enol-phenylpyruvate  (cytosol)
   Genes: tee:Tel_09965

Genes: mtv:RVBD_0781, gva:HMPREF0424_0254, gur:Gura_3666, tee:Tel_09965